Nitrogen cycle - Rhodopseudomonas sp. P2A-2r
KEGG pathway rhor01310
Organism: Rhodopseudomonas sp. P2A-2r (Prokaryotes > Bacteria > Alphaproteobacteria > Rhodopseudomonas)
Projected from a reference pathway through KEGG orthologs, so not all of it need apply to this organism.
Only part of this genome's gene assignments is listed here.
Class: Pathway map

[Assimilatory nitrate reduction, nitrate => ammonia (module M00531, complete in this genome)]
1. Nitrate => Nitrite. Nitrite + Acceptor + H2O <=> Nitrate + Reduced acceptor (R00798, EC 1.7.99.-). Catalysed by nitrate reductase (cytochrome): napA (ONR75_26600).
2. Nitrite => Ammonia. Ammonia + 2 H2O + 6 Oxidized ferredoxin <=> Nitrite + 6 Reduced ferredoxin + 6 H+ (R00790, EC 1.7.7.1). Catalysed by ferredoxin-nitrite reductase: ONR75_18725. Alternatively: Ammonia + 3 NAD+ + 2 H2O <=> Nitrite + 3 NADH + 3 H+ (R00787, EC 1.7.1.4). Catalysed by nitrite reductase [NAD(P)H] large subunit: ONR75_11665. Alternatively: Ammonia + 3 NADP+ + 2 H2O <=> Nitrite + 3 NADPH + 3 H+ (R00789, EC 1.7.1.4). Catalysed by nitrite reductase [NAD(P)H] large subunit: ONR75_11665.

[Further reactions]
  Nitrogen => Ammonia. 16 ATP + Nitrogen + 8 Reduced ferredoxin + 8 H+ + 16 H2O <=> 16 Orthophosphate + 16 ADP + 8 Oxidized ferredoxin + 2 Ammonia + Hydrogen (R05185, EC 1.18.6.1). Catalysed by nitrogenase molybdenum-iron protein alpha chain: nifD (ONR75_06085); nitrogenase iron protein NifH: nifH (ONR75_06080), nifH (ONR75_06315); nitrogenase molybdenum-iron protein beta chain: nifK (ONR75_06090).
  Nitrous oxide => Nitrogen. Nitrogen + 2 Ferricytochrome c + H2O <=> Nitrous oxide + 2 Ferrocytochrome c + 2 H+ (R02804, EC 1.7.2.4). Catalysed by nitrous-oxide reductase: nosZ (ONR75_07405).
  Nitrate => Nitrite. 2 Ferrocytochrome + Nitrate <=> 2 Ferricytochrome + Nitrite + H2O (R03071, EC 1.9.6.1). Catalysed by nitrate reductase (cytochrome): napA.

[Modules complete in this genome]
  Assimilatory nitrate reduction, nitrate => ammonia (M00531)
  Nitrogen fixation, nitrogen => ammonia (M00175)
